One subsystem of AGORA2 Salmonella enterica subsp enterica serovar Enteritidis str 648901 16 16, a genome-scale metabolic model of Salmonella enterica subsp enterica serovar Enteritidis str 648901 16 16, version 2.01: 28 reactions and 59 genes.

reaction | equation | compartment | EC | gene rule | PMID
alpha-D-mannosyl-3-phosphoglycerate phosphohydrolase | 2-(alpha-D-Mannosyl)-3-phosphoglycerate + H2O <-> H+ + 2(alpha-D-Mannosyl)-D-glycerate + phosphate | cytosol | - | WP_001676813.1 | -
ATP:erythritol 4-phosphotransferase | ATP + Erythritol <-> ADP + D-Erythritol 4-phosphate | cytosol | - | SEEE1616_RS27160 or WP_000136809.1 | -
Fructose-2, 6-Bisphosphate 2-Phosphatase | beta-D-fructofuranose 2,6-bisphosphate(4-) + H2O -> D-Fructose 6-phosphate + phosphate | cytosol | 3.1.3.46 | SEEE1616_RS40990 or SEEE1616_RS47990 or SEEE1616_RS31790 or SEEE1616_RS27245 | -
ADP:D-fructose-6-phosphate 1-phosphotransferase | ADP + D-Fructose 6-phosphate <-> AMP + D-Fructose 1,6-bisphosphate + H+ | cytosol | - | WP_001520529.1 or SEEE1616_RS35430 or SEEE1616_RS29990 or WP_000844728.1 or WP_000350272.1 | -
mannitol-1-phosphate 5-dehydrogenase | D-Mannitol 1-phosphate + NAD+ <-> D-Fructose 6-phosphate + H+ + NADH | cytosol | 1.1.1.17 | (WP_016699080.1 or SEEE1616_RS31120) or (WP_016699080.1 or SEEE1616_RS31120) | -
Mannose-6-Phosphate Isomerase | D-Mannose 6-phosphate <-> D-Fructose 6-phosphate | cytosol | 5.3.1.8 | SEEE1616_RS43310 or SEEE1616_RS43210 or SEEE1616_RS38085 or SEEE1616_RS43560 or WP_001170622.1 | -
sorbitol-6-phosphate dehydrogenase | NAD+ + D-Sorbitol 6-phosphate <-> D-Fructose 6-phosphate + H+ + NADH | cytosol | 1.1.1.140 | SEEE1616_RS27875 or SEEE1616_RS27875 | -
L-fucose isomerase | L-fucose <-> L-fuculose | cytosol | 5.3.1.25 | WP_000724134.1 or SEEE1616_RS37075 | -
L-fuculokinase | ATP + L-fuculose -> ADP + L-Fuculose 1-phosphate + H+ | cytosol | 2.7.1.51 | WP_000806786.1 or SEEE1616_RS37070 | -
L-fuculose 1-phosphate aldolase | L-Fuculose 1-phosphate <-> Dihydroxyacetone phosphate + (S)-lactaldehyde | cytosol | 4.1.2.17 | SEEE1616_RS37085 or SEEE1616_RS35745 | -
D-Fructose 1-Phosphate D-Glyceraldehyde-3-Phosphate-Lyase | D-Fructose 1-phosphate <-> Dihydroxyacetone phosphate + D-Glyceraldehyde | cytosol | 4.1.2.13 | SEEE1616_RS36625 | -
Rhamnulose-1-phosphate aldolase | L-Rhamnulose 1-phosphate <-> Dihydroxyacetone phosphate + (S)-lactaldehyde | cytosol | 4.1.2.19 | SEEE1616_RS43690 or WP_001179690.1 | -
Triokinase | ATP + D-Glyceraldehyde -> ADP + Glyceraldehyde 3-phosphate + H+ | cytosol | 2.7.1.28 | WP_000706370.1 or WP_000706485.1 or SEEE1616_RS26435 or WP_000706327.1 or SEEE1616_RS29320 or SEEE1616_RS37155 | -
Fucokinase | ATP + L-fucose -> ADP + L-Fucose 1-phosphate + H+ | cytosol | 2.7.1.52 | WP_000091249.1 or SEEE1616_RS37890 | -
Mannose-1-Phosphate Guanylyltransferase (GDP) | GDP + H+ + D-Mannose 1-phosphate -> GDP-alpha-D-mannose(2-) + phosphate | cytosol | 2.7.7.22 | (SEEE1616_RS43210 or SEEE1616_RS43310) or (SEEE1616_RS43210 or SEEE1616_RS43310) | -
GDP-D-Mannose Dehydratase | GDP-alpha-D-mannose(2-) -> GDP-4-dehydro-6-deoxy-alpha-D-mannose(2-) + H2O | cytosol | 4.2.1.47 | WP_000048160.1 or SEEE1616_RS43325 | -
GDP-L-Fucose Synthase | GDP-4-dehydro-6-deoxy-alpha-D-mannose(2-) + H+ + NADPH -> GDP-L-fucose(2-) + NADP+ | cytosol | 1.1.1.271 | SEEE1616_RS43320 | -
Alpha-galactosidase (EC 3.2.1.22) | H2O + mannotriose (beta-1,4) <-> D-Galactose + Melibiose | cytosol | 3.2.1.22 | SEEE1616_RS45905 | -
mannitol:NAD+ 1-oxidoreductase | D-Mannitol + NAD+ <-> H+ + D-Mannose + NADH | cytosol | - | WP_000965537.1 | -
Hexokinase (D-Mannose:ATP) | ATP + D-Mannose -> ADP + H+ + D-Mannose 6-phosphate | cytosol | 2.7.1.1, 2.7.1.7 | - | -
Phosphomannomutase | D-Mannose 1-phosphate <-> D-Mannose 6-phosphate | cytosol | 5.4.2.8 | SEEE1616_RS43305 or SEEE1616_RS43205 or WP_001103643.1 | -
L-rhamnose isomerase | L-Rhamnose <-> L-Rhamnulose | cytosol | 5.3.1.14 | (SEEE1616_RS43685 or WP_000211478.1) or (SEEE1616_RS43685 or WP_000211478.1) | -
rhamnulokinase | ATP + L-Rhamnulose -> ADP + H+ + L-Rhamnulose 1-phosphate | cytosol | 2.7.1.5 | WP_000143967.1 or SEEE1616_RS43680 | -
D-Sorbitol Dehydrogenase (D-Fructose Producing) | NAD+ + D-glucitol -> D-Fructose + H+ + NADH | cytosol | 1.1.1.14, 1.1.1.15 | - | -
Hexokinase (D-Fructose:ATP) | ATP + D-Fructose -> ADP + D-Fructose 6-phosphate + H+ | cytosol | 2.7.1.1, 2.7.1.4 | SEEE1616_RS43580 or WP_001219273.1 | -
Ketohexokinase | ATP + D-Fructose -> ADP + D-Fructose 1-phosphate + H+ | cytosol | 2.7.1.3 | SEEE1616_RS42330 | -
xylose isomerase | D-glucose <-> D-Fructose | cytosol | 5.3.1.5 | (SEEE1616_RS30995 or WP_001149563.1) or (SEEE1616_RS46280 or WP_000790036.1) | -
salicylaldehyde:NAD+ oxidoreductase | H2O + NAD+ + Salicylaldehyde <-> 2 H+ + NADH + Salicylic acid, o-Hydroxybenzoic acid | cytosol | - | WP_001289141.1 or WP_000799940.1 or SEEE1616_RS33490 | -

Subsystem: Fructose and mannose metabolism